Methionine Metabolism in an organism or community that the file does not name
Subsystem of B_coprocola (behzadk/ParaGEM), a genome-scale metabolic model of an organism or community that the file does not name. It holds 15 reactions and 10 genes.
The model file names no subsystems; reactions are grouped by the subsystem or pathway that their identifiers have in BiGG, VMH, KEGG or MetaCyc, so a group may be only a fragment of its pathway.

reaction | equation | compartment | EC | gene rule | PMID
S-adenosylhomocysteine nucleosidase | S-Adenosyl-L-homocysteine + H2O → Adenine + S-Ribosyl-L-homocysteine | cytosol | 3.2.2.9 | EDV02223_1 | -
S-ribosylhomocysteine cleavage enzyme | S-Ribosyl-L-homocysteine → 4,5-dihydroxy-2,3-pentanedione + L-Homocysteine | cytosol | 4.4.1.21 | EDV02222_1 | -
4,5-dihydroxy-2,3-pentanedione cyclization (spontaneous) | 4,5-dihydroxy-2,3-pentanedione → (2R,4S)-2-methyl-2,4-dihydroxydihydrofuran-3-one | cytosol | - | none (spontaneous) | -
(2R,4S)-2-methyl-2,3,3,4-tetrahydroxytetrahydrofuran synthesis (spontaneous) | H2O + (2R,4S)-2-methyl-2,4-dihydroxydihydrofuran-3-one → (2R,4S)-2-methyl-2,3,3,4-tetrahydroxytetrahydrofuran | cytosol | - | none (spontaneous) | -
Methionine synthase | 5-Methyltetrahydrofolate + L-Homocysteine → H+ + L-Methionine + 5,6,7,8-Tetrahydrofolate | cytosol | 2.1.1.13 | EDV01913_1 | -
Methionine adenosyltransferase | ATP + H2O + L-Methionine → S-Adenosyl-L-methionine + Phosphate + Diphosphate | cytosol | 2.5.1.6 | EDV02042_1 | -
Methionine oxidation (spontaneous) | Hydrogen peroxide + L-Methionine → H2O + L-Methionine Sulfoxide | cytosol | - | none (spontaneous) | -
L-methionine-S-oxide reductase | L-Methionine Sulfoxide + Reduced thioredoxin → H2O + L-Methionine + Oxidized thioredoxin | cytosol | 1.8.4.14 | EDU99781_1 | -
METS | 5-Methyltetrahydrofolate + L-Homocysteine → L-Methionine + 5,6,7,8-Tetrahydrofolate | cytosol | 2.1.1.13 | EDV01913_1 | -
Homoserine O trans acetylase | Acetyl-CoA + L-Homoserine ⇌ CoA + O Acetyl L homoserine | cytosol | 2.3.1.31 | EDV00474_1 | -
O acetylhomoserine  thiol  lyase | Hydrogen sulfide + O Acetyl L homoserine → Acetate + H+ + L-Homocysteine | cytosol | 2.5.1.49 | EDV00474_1 or EDV00775_1 | -
Homoserine O-succinyltransferase | L-Homoserine + Succinyl-CoA → CoA + O-Succinyl-L-homoserine | cytosol | 2.3.1.46 | EDV00327_1 | -
O-succinylhomoserine lyase (L-cysteine) | L-Cysteine + O-Succinyl-L-homoserine → L-Cystathionine + H+ + Succinate | cytosol | 2.5.1.48 | EDV00474_1 | -
Cystathionine b-lyase | L-Cystathionine + H2O → L-Homocysteine + Ammonium + Pyruvate | cytosol | 4.4.1.8 | EDU99101_1 or EDV01480_1 | -
O-succinylhomoserine lyase (H2S) | Hydrogen sulfide + O-Succinyl-L-homoserine → H+ + L-Homocysteine + Succinate | cytosol | 2.5.1.48 | EDV00474_1 | -